Lu2021_Ylipolytica_MODEL2109130007 (rpazuki/Organisms-Of-Interest): Ubiquinone and other terpenoid-quinone biosynthesis
Organism: an organism or community that the file does not name
10 reactions and 11 genes.

reaction | equation | compartment | EC | gene rule | PMID
2-hexaprenyl-6-methoxyphenol monooxygenase | 2-hexaprenyl-6-methoxyphenol + oxygen → 2-hexaprenyl-6-methoxy-1,4-benzoquinone + H2O | mitochondrion | 1.14.13.-, 2.1.1.114, 2.1.1.201, 2.1.1.64, 2.7.-.- | YDR204W and YGL119W and YGR255C and YLR201C and YML110C and YOL096C and YOR125C | 15792955
2-hexaprenyl-6-methoxy-1,4-benzoquinone methyltransferase | 2-hexaprenyl-6-methoxy-1,4-benzoquinone + S-adenosyl-L-methionine → 2-hexaprenyl-6-methoxy-3-methyl-1,4-benzoquinone + H+ + S-adenosyl-L-homocysteine | mitochondrion | 1.14.13.-, 2.1.1.114, 2.1.1.201, 2.1.1.64, 2.7.-.- | YDR204W and YGL119W and YGR255C and YLR201C and YML110C and YOL096C and YOR125C | 15792955
quinone oxidoreductase | 2-hexaprenyl-6-methoxy-3-methyl-1,4-benzoquinone + H+ + NADH + oxygen → 2-hexaprenyl-5-hydroxy-6-methoxy-3-methyl-1,4-benzoquinone + H2O + NAD | mitochondrion | 1.14.13.-, 2.1.1.114, 2.1.1.201, 2.1.1.64, 2.7.-.- | YDR204W and YGL119W and YGR255C and YLR201C and YML110C and YOL096C and YOR125C | -
hexaprenyldihydroxybenzoate methyltransferase | 2-hexaprenyl-5-hydroxy-6-methoxy-3-methyl-1,4-benzoquinone + H+ + S-adenosyl-L-methionine → S-adenosyl-L-homocysteine + ubiquinol-6 | mitochondrion | 1.14.13.-, 2.1.1.114, 2.1.1.201, 2.1.1.64, 2.7.-.- | YDR204W and YGL119W and YGR255C and YLR201C and YML110C and YOL096C and YOR125C | -
hydroxybenzoate octaprenyltransferase | 4-hydroxybenzoate + hexaprenyl diphosphate → 3-hexaprenyl-4-hydroxybenzoic acid + diphosphate | mitochondrion | 2.5.1.39 | YNR041C | -
S-adenosyl-L-methionine:3-hexaprenyl-4,5-dihydroxylate O-methyltransferase | 3-hexaprenyl-4,5-dihydroxybenzoic acid + S-adenosyl-L-methionine → 3-hexaprenyl-4-hydroxy-5-methoxybenzoic acid + H+ + S-adenosyl-L-homocysteine | mitochondrion | 1.14.13.-, 2.1.1.114, 2.1.1.201, 2.1.1.64, 2.7.-.- | YDR204W and YGL119W and YGR255C and YLR201C and YML110C and YOL096C and YOR125C | 15792955
2-aminoadipate transaminase | 2-oxoadipic acid + L-glutamate ⇌ 2-oxoglutarate + L-2-aminoadipate | cytoplasm | 2.6.1.39, 2.6.1.57, 2.6.1.7 | YER152C or YGL202W or YJL060W | 10714900, 19342587
phenylalanine transaminase | 2-oxoglutarate + L-phenylalanine ⇌ keto-phenylpyruvate + L-glutamate | cytoplasm | 2.6.1.39, 2.6.1.57 | YGL202W | 9491082, 9491083
tyrosine transaminase | 3-(4-hydroxyphenyl)pyruvate + L-glutamate ⇌ 2-oxoglutarate + L-tyrosine | cytoplasm | 2.6.1.39, 2.6.1.57 | YGL202W | 9491082, 9491083
tryptophan transaminase | 2-oxoglutarate + L-tryptophan → indole-3-pyruvate + L-glutamate | cytoplasm | 2.6.1.39, 2.6.1.57 | YGL202W | 9491082, 9491083

Genes: YER152C, YGL202W, YJL060W, YDR204W, YGL119W, YGR255C, YLR201C, YML110C, YOL096C, YOR125C, YNR041C